Nicotinate and nicotinamide metabolism in Ligilactobacillus salivarius
Subsystem of Lactobacillus salivarius strain AH4231 (Tjmoutinho/Lactobacillus), a genome-scale metabolic model of Ligilactobacillus salivarius. It holds 8 reactions and 9 genes.
The model file names no subsystems; reactions are grouped by the subsystem or pathway that their identifiers have in BiGG, VMH, KEGG or MetaCyc, so a group may be only a fragment of its pathway.

reaction | equation | compartment | EC | gene rule | PMID
Nicotinamide amidohydrolase | H2O + Nicotinamide -> NH3 + Niacin | cytosol | 3.5.1.19, 3.5.1.4 | 1624__SBML_DOTGSBML_DOT__peg_._1551 or 1624__SBML_DOTGSBML_DOT__peg_._1836 | -
Nicotinate D-ribonucleotide:diphosphate phosphoribosyltransferase | PPi + Nicotinate ribonucleotide <-> PRPP + Niacin | cytosol | 2.4.2.11 | 1624__SBML_DOTGSBML_DOT__peg_._1280 or 1624__SBML_DOTGSBML_DOT__peg_._1837 | -
Nicotinate-nucleotide:pyrophosphate phosphoribosyltransferase (carboxylating) | H+ + PRPP + Quinolinate -> CO2 + PPi + Nicotinate ribonucleotide | cytosol | 2.4.2.19 | 1624__SBML_DOTGSBML_DOT__peg_._1331 | -
ATP:nicotinamide-nucleotide adenylyltransferase | ATP + Nicotinate ribonucleotide <-> PPi + Deamido-NAD | cytosol | 2.7.7.1, 2.7.7.18 | 1624__SBML_DOTGSBML_DOT__peg_._410 or 1624__SBML_DOTGSBML_DOT__peg_._410 | -
deamido-NAD+:ammonia ligase (AMP-forming) | ATP + NH3 + Deamido-NAD -> NAD + PPi + AMP + 2 H+ | cytosol | 6.3.1.5, 6.3.5.1 | 1624__SBML_DOTGSBML_DOT__peg_._1279 | -
ATP:N-ribosylnicotinamide 5'-phosphotransferase | ATP + N-Ribosylnicotinamide <-> ADP + H+ + Nicotinamide ribonucleotide | cytosol | 2.7.1.22 | 1624__SBML_DOTGSBML_DOT__peg_._497 | -
ATP:nicotinamide-nucleotide adenylyltransferase | ATP + Nicotinamide ribonucleotide <-> NAD + PPi | cytosol | 2.7.7.1, 2.7.7.18 | 1624__SBML_DOTGSBML_DOT__peg_._410 | -
ATP:NAD+ 2'-phosphotransferase | ATP + NAD <-> NADP + ADP + H+ | cytosol | 2.7.1.23 | 1624__SBML_DOTGSBML_DOT__peg_._1326 | -